Organism: Bos taurus
Category: Metabolic

Description
A triglyceride (TG, triacylglycerol, TAG, or triacylglyceride) is an ester derived from glycerol and three fatty acids. Triglycerides are the main constituents of body fat in humans and other animals, as well as vegetable fat. They are also present in the blood to enable the bidirectional transference of adipose fat and blood glucose from the liver, and are a major component of human skin oils (Wikipedia). De novo biosynthesis of triglycerides is also known as the phosphatidic acid pathway, and it is mainly associated with the liver and adipose tissue. All membrane-localized enzymes are coloured dark green in the image. First, dihydroxyacetone phosphate (or glycerone phosphate) from glycolysis is used by the cytosolic enzyme glycerol-3-phosphate dehydrogenase [NAD(+)] to synthesize sn-glycerol 3-phosphate. Second, the mitochondrial outer membrane enzyme glycerol-3-phosphate acyltransferase esterifies an acyl-group to the sn-1 position of sn-glycerol 3-phosphate to form 1-acyl-sn-glycerol 3-phosphate (lysophosphatidic acid or LPA). The next three steps are localized to the endoplasmic reticulum membrane. The enzyme 1-acyl-sn-glycerol-3-phosphate acyltransferase converts LPA into phosphatidic acid (1,2-diacyl-sn-glycerol 3-phosphate) by esterifying an acyl-group to the sn-2 position of the glycerol backbone. Next, magnesium-dependent phosphatidate phosphatase catalyzes the conversion of phosphatidic acid into diacylglycerol. Last, the enzyme diacylglycerol O-acyltransferase synthesizes triacylglycerol from diacylglycerol and a fatty acyl-CoA.

Proteins
Glycerol-3-phosphate dehydrogenase [NAD(+)], cytoplasmic (GPD1, Q5EA88); Dihydroxyacetone phosphate acyltransferase (GNPAT, A4IF87); Lipin 1 (LPIN1, E1BPE8); Diacylglycerol O-acyltransferase 1 (DGAT1, Q8MK44); 1-acyl-sn-glycerol-3-phosphate acyltransferase alpha (AGPAT1, Q95JH2)

Metabolites
Adrenoyl-CoA; Coenzyme A; DG(16:1(9Z)/18:1(9Z)/0:0); Dihydroxyacetone phosphate; Glycerol 3-phosphate; Hydrogen Ion; LPA(16:1(9Z)/0:0); NAD; NADH; Oleoyl-CoA; PA(16:1(9Z)/18:1(9Z)); Palmitoleyl-CoA; Phosphate; TG(16:1(9Z)/18:1(9Z)/22:4(7Z,10Z,13Z,16Z)); Water

Reactions
1. NADH + Dihydroxyacetone phosphate + Hydrogen Ion => NAD + Glycerol 3-phosphate; catalyst: Glycerol-3-phosphate dehydrogenase [NAD(+)], cytoplasmic (GPD1)
2. Palmitoleyl-CoA + Glycerol 3-phosphate => Coenzyme A + LPA(16:1(9Z)/0:0); catalyst: Dihydroxyacetone phosphate acyltransferase (GNPAT)
3. Transport: LPA(16:1(9Z)/0:0) [Mitochondrial Outer Membrane] => LPA(16:1(9Z)/0:0) [Endoplasmic Reticulum Membrane]
4. LPA(16:1(9Z)/0:0) + Oleoyl-CoA => Coenzyme A + PA(16:1(9Z)/18:1(9Z)); catalyst: 1-acyl-sn-glycerol-3-phosphate acyltransferase alpha (AGPAT1)
5. PA(16:1(9Z)/18:1(9Z)) + Water => DG(16:1(9Z)/18:1(9Z)/0:0) + Phosphate; catalyst: Lipin 1 (LPIN1)
6. DG(16:1(9Z)/18:1(9Z)/0:0) + Adrenoyl-CoA => Coenzyme A + TG(16:1(9Z)/18:1(9Z)/22:4(7Z,10Z,13Z,16Z)); catalyst: Diacylglycerol O-acyltransferase 1 (DGAT1)

Linked pathways
Glycolysis via Dihydroxyacetone phosphate

Pathway: De Novo Triacylglycerol Biosynthesis TG(16:1(9Z)/18:1(9Z)/22:4(7Z,10Z,13Z,16Z)) (SMP0074310, PW075326)